Cardiolipin Biosynthesis CL(18:2(9Z,12Z)/18:2(9Z,12Z)/22:5(7Z,10Z,13Z,16Z,19Z)/16:0) (SMP0094903, PW095924)

Organism: Rattus norvegicus
Category: Metabolic

Steps:
1. NADH + Dihydroxyacetone phosphate + Hydrogen Ion => NAD + Glycerol 3-phosphate; enzyme: Glycerol-3-phosphate dehydrogenase [NAD(+)], cytoplasmic (Gpd1l)
2. Linoleoyl-CoA + Glycerol 3-phosphate => Coenzyme A + LPA(18:2(9Z,12Z)/0:0); enzyme: Glycerol-3-phosphate acyltransferase 2, mitochondrial (Gpat2)
3. Linoleoyl-CoA + LPA(18:2(9Z,12Z)/0:0) => Coenzyme A + PA(18:2(9Z,12Z)/18:2(9Z,12Z)); enzyme: 1-acylglycerol-3-phosphate O-acyltransferase 1
4. Transport: PA(18:2(9Z,12Z)/18:2(9Z,12Z)) [Mitochondrial Outer Membrane] => PA(18:2(9Z,12Z)/18:2(9Z,12Z)) [Mitochondrial Inner Membrane]
5. Cytidine triphosphate + PA(18:2(9Z,12Z)/18:2(9Z,12Z)) => CDP-DG(18:2(9Z,12Z)/18:2(9Z,12Z)) + Pyrophosphate; enzyme: Phosphatidate cytidylyltransferase (Cds2); EC 2.7.7.41
6. CDP-DG(18:2(9Z,12Z)/18:2(9Z,12Z)) + Glycerol 3-phosphate => Cytidine monophosphate + PGP(18:2(9Z,12Z)/18:2(9Z,12Z)); enzyme: CDP-diacylglycerol--glycerol-3-phosphate 3-phosphatidyltransferase (Pgs1); EC 2.7.8.5
7. Water + PGP(18:2(9Z,12Z)/18:2(9Z,12Z)) => Phosphate + PG(18:2(9Z,12Z)/18:2(9Z,12Z)); enzyme: Phosphatidylglycerophosphatase and protein-tyrosine phosphatase 1 (Ptpmt1)
8. PG(18:2(9Z,12Z)/18:2(9Z,12Z)) + CDP-DG(22:5(7Z,10Z,13Z,16Z,19Z)/16:0) => CL(18:2(9Z,12Z)/18:2(9Z,12Z)/22:5(7Z,10Z,13Z,16Z,19Z)/16:0) + Cytidine monophosphate; enzyme: Cardiolipin synthase (CMP-forming) (Crls1)

Linked pathways:
Glycolysis via Dihydroxyacetone phosphate

Proteins:
Phosphatidate cytidylyltransferase (Cds2, G3V8W2); Phosphatidylglycerophosphatase and protein-tyrosine phosphatase 1 (Ptpmt1, G3V7B6); CDP-diacylglycerol--glycerol-3-phosphate 3-phosphatidyltransferase (Pgs1, D4A5W8); Cardiolipin synthase (CMP-forming) (Crls1, Q5U2V5); Glycerol-3-phosphate dehydrogenase [NAD(+)] (Gpd1l, D3ZAP9); Glycerol-3-phosphate acyltransferase 2, mitochondrial (Gpat2, D3ZI76); 1-acylglycerol-3-phosphate O-acyltransferase 1

Metabolites:
CDP-DG(18:2(9Z,12Z)/18:2(9Z,12Z)); CDP-DG(22:5(7Z,10Z,13Z,16Z,19Z)/16:0); CL(18:2(9Z,12Z)/18:2(9Z,12Z)/22:5(7Z,10Z,13Z,16Z,19Z)/16:0); Coenzyme A; Cytidine monophosphate; Cytidine triphosphate; Dihydroxyacetone phosphate; Glycerol 3-phosphate; Hydrogen Ion; LPA(18:2(9Z,12Z)/0:0); Linoleoyl-CoA; NAD; NADH; PA(18:2(9Z,12Z)/18:2(9Z,12Z)); PG(18:2(9Z,12Z)/18:2(9Z,12Z)); PGP(18:2(9Z,12Z)/18:2(9Z,12Z)); Phosphate; Pyrophosphate; Water

Description:
Cardiolipin (CL) is an important component of the inner mitochondrial membrane where it constitutes about 20% of the total lipid composition. It is essential for the optimal function of numerous enzymes that are involved in mitochondrial energy metabolism (Wikipedia). Cardiolipin biosynthesis occurs mainly in the mitochondria, but there also exists an alternative synthesis route for CDP-diacylglycerol that takes place in the endoplasmic reticulum. This second route may supplement this pathway. All membrane-localized enzymes are coloured dark green in the image. First, dihydroxyacetone phosphate (or glycerone phosphate) from glycolysis is used by the cytosolic enzyme glycerol-3-phosphate dehydrogenase [NAD(+)] to synthesize sn-glycerol 3-phosphate. Second, the mitochondrial outer membrane enzyme glycerol-3-phosphate acyltransferase esterifies an acyl-group to the sn-1 position of sn-glycerol 3-phosphate to form 1-acyl-sn-glycerol 3-phosphate (lysophosphatidic acid or LPA). Third, the enzyme 1-acyl-sn-glycerol-3-phosphate acyltransferase converts LPA into phosphatidic acid (PA or 1,2-diacyl-sn-glycerol 3-phosphate) by esterifying an acyl-group to the sn-2 position of the glycerol backbone. PA is then transferred to the inner mitochondrial membrane to continue cardiolipin synthesis. Fourth, magnesium-dependent phosphatidate cytidylyltransferase catalyzes the conversion of PA into CDP-diacylglycerol. Fifth, CDP-diacylglycerol--glycerol-3-phosphate 3-phosphatidyltransferase synthesizes phosphatidylglycerophosphate (PGP). Sixth, phosphatidylglycerophosphatase and protein-tyrosine phosphatase dephosphorylates PGP to form phosphatidylglycerol (PG). Last, cardiolipin synthase catalyzes the synthesis of cardiolipin by transferring a phosphatidyl group from a second CDP-diacylglycerol to PG. It requires a divalent metal cation cofactor.